Cardiolipin Biosynthesis CL(12:0/17:0/18:0/i-21:0) (PW267093)

Organism: Mus musculus
Category: Metabolic
Propagated by homology from PW192603

Description:
Cardiolipin (CL) is an important component of the inner mitochondrial membrane where it constitutes about 20% of the total lipid composition. It is essential for the optimal function of numerous enzymes that are involved in mitochondrial energy metabolism (Wikipedia). Cardiolipin biosynthesis occurs mainly in the mitochondria, but there also exists an alternative synthesis route for CDP-diacylglycerol that takes place in the endoplasmic reticulum. This second route may supplement this pathway. All membrane-localized enzymes are coloured dark green in the image. First, dihydroxyacetone phosphate (or glycerone phosphate) from glycolysis is used by the cytosolic enzyme glycerol-3-phosphate dehydrogenase [NAD(+)] to synthesize sn-glycerol 3-phosphate. Second, the mitochondrial outer membrane enzyme glycerol-3-phosphate acyltransferase esterifies an acyl-group to the sn-1 position of sn-glycerol 3-phosphate to form 1-acyl-sn-glycerol 3-phosphate (lysophosphatidic acid or LPA). Third, the enzyme 1-acyl-sn-glycerol-3-phosphate acyltransferase converts LPA into phosphatidic acid (PA or 1,2-diacyl-sn-glycerol 3-phosphate) by esterifying an acyl-group to the sn-2 position of the glycerol backbone. PA is then transferred to the inner mitochondrial membrane to continue cardiolipin synthesis. Fourth, magnesium-dependent phosphatidate cytidylyltransferase catalyzes the conversion of PA into CDP-diacylglycerol. Fifth, CDP-diacylglycerol--glycerol-3-phosphate 3-phosphatidyltransferase synthesizes phosphatidylglycerophosphate (PGP). Sixth, phosphatidylglycerophosphatase and protein-tyrosine phosphatase dephosphorylates PGP to form phosphatidylglycerol (PG). Last, cardiolipin synthase catalyzes the synthesis of cardiolipin by transferring a phosphatidyl group from a second CDP-diacylglycerol to PG. It requires a divalent metal cation cofactor.